Cardiolipin Biosynthesis CL(18:2(9Z,12Z)/20:4(5Z,8Z,11Z,14Z)/20:4(5Z,8Z,11Z,14Z)/22:5(7Z,10Z,13Z,16Z,19Z)) (SMP0079662, PW080678)

Organism: Bos taurus
Category: Metabolic

Summary:
Cardiolipin (CL) is an important component of the inner mitochondrial membrane where it constitutes about 20% of the total lipid composition. It is essential for the optimal function of numerous enzymes that are involved in mitochondrial energy metabolism. (Wikipedia) Cardiolipin biosynthesis occurs mainly in the mitochondria, but there also exists an alternative synthesis route for CDP-diacylglycerol that takes place in the endoplasmic reticulum. This second route may supplement this pathway. All membrane-localized enzymes are coloured dark green in the image. First, dihydroxyacetone phosphate (or glycerone phosphate) from glycolysis is used by the cytosolic enzyme glycerol-3-phosphate dehydrogenase [NAD(+)] to synthesize sn-glycerol 3-phosphate. Second, the mitochondrial outer membrane enzyme glycerol-3-phosphate acyltransferase esterifies an acyl-group to the sn-1 position of sn-glycerol 3-phosphate to form 1-acyl-sn-glycerol 3-phosphate (lysophosphatidic acid or LPA). Third, the enzyme 1-acyl-sn-glycerol-3-phosphate acyltransferase converts LPA into phosphatidic acid (PA or 1,2-diacyl-sn-glycerol 3-phosphate) by esterifying an acyl-group to the sn-2 position of the glycerol backbone. PA is then transferred to the inner mitochondrial membrane to continue cardiolipin synthesis. Fourth, magnesium-dependent phosphatidate cytidylyltransferase catalyzes the conversion of PA into CDP-diacylglycerol. Fifth, CDP-diacylglycerol--glycerol-3-phosphate 3-phosphatidyltransferase synthesizes phosphatidylglycerophosphate (PGP). Sixth, phosphatidylglycerophosphatase and protein-tyrosine phosphatase dephosphorylates PGP to form phosphatidylglycerol (PG). Last, cardiolipin synthase catalyzes the synthesis of cardiolipin by transferring a phosphatidyl group from a second CDP-diacylglycerol to PG. It requires a divalent metal cation cofactor.

Proteins:
Glycerol-3-phosphate dehydrogenase [NAD(+)], cytoplasmic (GPD1, Q5EA88); Phosphatidate cytidylyltransferase 2 (CDS2, A0JNC1); Dihydroxyacetone phosphate acyltransferase (GNPAT, A4IF87); CDP-diacylglycerol--glycerol-3-phosphate 3-phosphatidyltransferase, mitochondrial (PGS1, Q2KJ28); CRLS1 protein (CRLS1, A5PJS7); Protein tyrosine phosphatase, mitochondrial 1 (PTPMT1, Q2NKZ7); 1-acyl-sn-glycerol-3-phosphate acyltransferase delta (AGPAT4, Q5E9R2)

Metabolites:
Arachidonyl-CoA; CDP-DG(18:2(9Z,12Z)/20:4(5Z,8Z,11Z,14Z)); CDP-DG(20:4(5Z,8Z,11Z,14Z)/22:5(7Z,10Z,13Z,16Z,19Z)); CL(18:2(9Z,12Z)/20:4(5Z,8Z,11Z,14Z)/20:4(5Z,8Z,11Z,14Z)/22:5(7Z,10Z,13Z,16Z,19Z)); Coenzyme A; Cytidine monophosphate; Cytidine triphosphate; Dihydroxyacetone phosphate; Glycerol 3-phosphate; Hydrogen Ion; LPA(18:2(9Z,12Z)/0:0); Linoleoyl-CoA; NAD; NADH; PA(18:2(9Z,12Z)/20:4(5Z,8Z,11Z,14Z)); PG(18:2(9Z,12Z)/20:4(5Z,8Z,11Z,14Z)); PGP(18:2(9Z,12Z)/20:4(5Z,8Z,11Z,14Z)); Phosphate; Pyrophosphate; Water

Reactions:
1. NADH + Dihydroxyacetone phosphate + Hydrogen Ion => NAD + Glycerol 3-phosphate; enzyme: Glycerol-3-phosphate dehydrogenase [NAD(+)], cytoplasmic (GPD1)
2. Linoleoyl-CoA + Glycerol 3-phosphate => Coenzyme A + LPA(18:2(9Z,12Z)/0:0); enzyme: Dihydroxyacetone phosphate acyltransferase (GNPAT)
3. Arachidonyl-CoA + LPA(18:2(9Z,12Z)/0:0) => Coenzyme A + PA(18:2(9Z,12Z)/20:4(5Z,8Z,11Z,14Z)); enzyme: 1-acyl-sn-glycerol-3-phosphate acyltransferase delta (AGPAT4)
4. Transport: PA(18:2(9Z,12Z)/20:4(5Z,8Z,11Z,14Z)) [Mitochondrial Outer Membrane] => PA(18:2(9Z,12Z)/20:4(5Z,8Z,11Z,14Z)) [Mitochondrial Inner Membrane]
5. Cytidine triphosphate + PA(18:2(9Z,12Z)/20:4(5Z,8Z,11Z,14Z)) => CDP-DG(18:2(9Z,12Z)/20:4(5Z,8Z,11Z,14Z)) + Pyrophosphate; enzyme: Phosphatidate cytidylyltransferase 2 (CDS2); EC 2.7.7.41
6. CDP-DG(18:2(9Z,12Z)/20:4(5Z,8Z,11Z,14Z)) + Glycerol 3-phosphate => Cytidine monophosphate + PGP(18:2(9Z,12Z)/20:4(5Z,8Z,11Z,14Z)); enzyme: CDP-diacylglycerol--glycerol-3-phosphate 3-phosphatidyltransferase, mitochondrial (PGS1); EC 2.7.8.5
7. Water + PGP(18:2(9Z,12Z)/20:4(5Z,8Z,11Z,14Z)) => PG(18:2(9Z,12Z)/20:4(5Z,8Z,11Z,14Z)) + Phosphate; enzyme: Protein tyrosine phosphatase, mitochondrial 1 (PTPMT1)
8. CDP-DG(20:4(5Z,8Z,11Z,14Z)/22:5(7Z,10Z,13Z,16Z,19Z)) + PG(18:2(9Z,12Z)/20:4(5Z,8Z,11Z,14Z)) => Cytidine monophosphate + CL(18:2(9Z,12Z)/20:4(5Z,8Z,11Z,14Z)/20:4(5Z,8Z,11Z,14Z)/22:5(7Z,10Z,13Z,16Z,19Z)); enzyme: CRLS1 protein (CRLS1)

Linked pathways:
Glycolysis via Dihydroxyacetone phosphate